Pathway: Metabolic pathways - Thalassoporum mexicanum (part 3 of 6)
KEGG pathway pseu01100
Organism: Thalassoporum mexicanum (Prokaryotes > Bacteria > Cyanobacteriota > Thalassoporum)
Projected from a reference pathway through KEGG orthologs, so not all of it need apply to this organism.

GDP-Man biosynthesis, Fru-6P => GDP-Man (module M01000, complete in this genome)
(3) D-Mannose 1-phosphate <=> GDP-mannose. GTP + D-Mannose 1-phosphate <=> Diphosphate + GDP-mannose (R00885, EC 2.7.7.13). Catalysed by mannose-1-phosphate guanylyltransferase: Pse7367_0366, Pse7367_1967; mannose-1-phosphate guanylyltransferase / phosphomannomutase: Pse7367_3234.

Cysteine biosynthesis, serine => cysteine (module M00021, complete in this genome)
(1) L-Serine <=> O-Acetyl-L-serine. L-Serine + Acetyl-CoA <=> O-Acetyl-L-serine + CoA (R00586, EC 2.3.1.30). Catalysed by serine O-acetyltransferase: Pse7367_1125, Pse7367_2743.
(2) O-Acetyl-L-serine + Hydrogen sulfide <=> L-Cysteine. O-Acetyl-L-serine + Hydrogen sulfide <=> L-Cysteine + Acetate (R00897, EC 2.5.1.47). Catalysed by cysteine synthase: Pse7367_0421, Pse7367_1774.

Assimilatory nitrate reduction, nitrate => ammonia (module M00531, complete in this genome)
(1) Nitrate <=> Nitrite. Nitrite + H2O + 2 Oxidized ferredoxin <=> Nitrate + 2 Reduced ferredoxin (R00791, EC 1.7.7.2). Catalysed by ferredoxin-nitrate reductase: Pse7367_2351.
(2) Nitrite <=> Ammonia. Ammonia + 2 H2O + 6 Oxidized ferredoxin <=> Nitrite + 6 Reduced ferredoxin + 6 H+ (R00790, EC 1.7.7.1). Catalysed by ferredoxin-nitrite reductase: Pse7367_2346.

CAM (Crassulacean acid metabolism), dark (module M00168, complete in this genome)
(1) Phosphoenolpyruvate + CO2 <=> Oxaloacetate. Orthophosphate + Oxaloacetate <=> H2O + Phosphoenolpyruvate + CO2 (R00345, EC 4.1.1.31). Catalysed by phosphoenolpyruvate carboxylase: Pse7367_2737.
(2) Oxaloacetate <=> (S)-Malate. (S)-Malate + NAD+ <=> Oxaloacetate + NADH + H+ (R00342, EC 1.1.1.37). Catalysed by malate dehydrogenase: Pse7367_0256.

Proline degradation, proline => glutamate (module M00970, complete in this genome)
(1) L-Proline <=> (S)-1-Pyrroline-5-carboxylate. L-Proline + Quinone <=> (S)-1-Pyrroline-5-carboxylate + Hydroquinone (R01253, EC 1.5.5.2). Catalysed by RHH-type transcriptional regulator, proline utilization regulon repressor / proline dehydrogenase / delta 1-pyrroline-5-carboxylate dehydrogenase: Pse7367_0890.
(2) (S)-1-Pyrroline-5-carboxylate <=> L-Glutamate 5-semialdehyde. L-Glutamate 5-semialdehyde <=> (S)-1-Pyrroline-5-carboxylate + H2O (R03314). Non-enzymatic.
(3) L-Glutamate 5-semialdehyde <=> L-Glutamate. L-Glutamate 5-semialdehyde + NADP+ + H2O <=> L-Glutamate + NADPH + H+ (R13148, EC 1.2.1.88). Catalysed by RHH-type transcriptional regulator, proline utilization regulon repressor / proline dehydrogenase / delta 1-pyrroline-5-carboxylate dehydrogenase: Pse7367_0890.

GDP-L-Fuc biosynthesis, GDP-Man => GDP-L-Fuc (module M01016, complete in this genome)
(1) GDP-mannose <=> GDP-4-dehydro-6-deoxy-D-mannose. GDP-mannose <=> GDP-4-dehydro-6-deoxy-D-mannose + H2O (R00888, EC 4.2.1.47). Catalysed by GDPmannose 4,6-dehydratase: Pse7367_1637, Pse7367_2870.
(2) GDP-4-dehydro-6-deoxy-D-mannose <=> GDP-L-fucose. GDP-L-fucose + NADP+ <=> GDP-4-dehydro-6-deoxy-D-mannose + NADPH + H+ (R05692, EC 1.1.1.271). Catalysed by GDP-L-fucose synthase: Pse7367_1638.

UDP-GlcA/GalA biosynthesis, UDP-Glc => UDP-GlcA => UDP-GalA (module M00999, complete in this genome)
(1) UDP-glucose <=> UDP-glucuronate. UDP-glucose + H2O + 2 NAD+ <=> UDP-glucuronate + 2 NADH + 2 H+ (R00286, EC 1.1.1.22). Catalysed by UDPglucose 6-dehydrogenase: Pse7367_0928.
(2) UDP-glucuronate <=> UDP-D-galacturonate (R01385, EC 5.1.3.6). Catalysed by UDP-glucuronate 4-epimerase: Pse7367_3615.

Cobalamin biosynthesis, anaerobic, uroporphyrinogen III => sirohydrochlorin => cobyrinate a,c-diamide (module M00924, partly present)
(1) Uroporphyrinogen III <=> Precorrin 2. 2 S-Adenosyl-L-methionine + Uroporphyrinogen III <=> 2 S-Adenosyl-L-homocysteine + Precorrin 2 (R03194, EC 2.1.1.107). Catalysed by uroporphyrin-III C-methyltransferase: Pse7367_2204; uroporphyrinogen III methyltransferase / synthase: Pse7367_0583.
(2) Precorrin 2 <=> Sirohydrochlorin. Reaction R03947. No gene is listed for this step.
(3) Sirohydrochlorin <=> Cobalt-sirohydrochlorin. Sirohydrochlorin + Cobalt ion <=> Cobalt-sirohydrochlorin + 2 H+ (R05807, EC 4.99.1.3). Catalysed by sirohydrochlorin cobaltochelatase: Pse7367_0288, Pse7367_0371.
(4) Cobalt-sirohydrochlorin <=> Cobalt-factor III. Cobalt-sirohydrochlorin + S-Adenosyl-L-methionine <=> Cobalt-factor III + S-Adenosyl-L-homocysteine (R05808, EC 2.1.1.151). Catalysed by precorrin-2/cobalt-factor-2 C20-methyltransferase: Pse7367_2858.
(5) Cobalt-factor III <=> Cobalt-precorrin 4. S-Adenosyl-L-methionine + Cobalt-factor III + Reduced acceptor <=> S-Adenosyl-L-homocysteine + Cobalt-precorrin 4 + Acceptor (R11580, EC 2.1.1.272). Catalysed by cobalt-precorrin 5A hydrolase / cobalt-factor III methyltransferase / precorrin-3B C17-methyltransferase: Pse7367_2810.
(6) Cobalt-precorrin 4 <=> Cobalt-precorrin 5A. Cobalt-precorrin 4 + S-Adenosyl-L-methionine <=> Cobalt-precorrin 5A + S-Adenosyl-L-homocysteine (R05810, EC 2.1.1.271). Catalysed by precorrin-4/cobalt-precorrin-4 C11-methyltransferase: Pse7367_1195.
(7) Cobalt-precorrin 5A <=> Cobalt-precorrin 5B. Cobalt-precorrin 5A + H2O <=> Cobalt-precorrin 5B + Acetaldehyde (R07772, EC 3.7.1.12). Catalysed by cobalt-precorrin 5A hydrolase / cobalt-factor III methyltransferase / precorrin-3B C17-methyltransferase: Pse7367_2810.
(8) Cobalt-precorrin 5B <=> Cobalt-precorrin 6. Cobalt-precorrin 5B + S-Adenosyl-L-methionine <=> Cobalt-precorrin 6 + S-Adenosyl-L-homocysteine (R07773, EC 2.1.1.195). Catalysed by cobalt-precorrin-5B (C1)-methyltransferase: Pse7367_1173.
(9) Cobalt-precorrin 6 <=> Cobalt-dihydro-precorrin 6. Cobalt-precorrin 6 + NADH + H+ <=> Cobalt-dihydro-precorrin 6 + NAD+ (R05812, EC 1.3.1.106). Catalysed by precorrin-6A/cobalt-precorrin-6A reductase: Pse7367_0298.
(10) Cobalt-dihydro-precorrin 6 <=> Cobalt-precorrin 7. Cobalt-dihydro-precorrin 6 + S-Adenosyl-L-methionine <=> Cobalt-precorrin 7 + S-Adenosyl-L-homocysteine + CO2 (R07774, EC 2.1.1.196). Catalysed by precorrin-6B C5,15-methyltransferase / cobalt-precorrin-6B C5,C15-methyltransferase: Pse7367_2924; cobalt-precorrin-6B (C15)-methyltransferase: Pse7367_2289.
(11) Cobalt-precorrin 7 <=> Cobalt-precorrin 8. Cobalt-precorrin 7 + S-Adenosyl-L-methionine <=> Cobalt-precorrin 8 + S-Adenosyl-L-homocysteine (R07775, EC 2.1.1.289). Catalysed by precorrin-6B C5,15-methyltransferase / cobalt-precorrin-6B C5,C15-methyltransferase: Pse7367_2924.
(12) Cobalt-precorrin 8 <=> Cobyrinate (R05814, EC 5.4.99.60). Catalysed by precorrin-8X/cobalt-precorrin-8 methylmutase: Pse7367_0299, Pse7367_2031.
(13) Cobyrinate <=> Cob(II)yrinate a,c diamide. Cobyrinate + 2 L-Glutamine + 2 ATP + 2 H2O <=> Cob(II)yrinate a,c diamide + 2 L-Glutamate + 2 ADP + 2 Orthophosphate (R05815, EC 6.3.5.11). Catalysed by cobyrinic acid a,c-diamide synthase: Pse7367_1918.

Tetrahydrofolate biosynthesis, GTP => THF (module M00126, partly present)
(1) GTP <=> Formamidopyrimidine nucleoside triphosphate. Reaction R00428 (Pse7367_3566), as in step 1 of module M00988.
(2) Formamidopyrimidine nucleoside triphosphate <=> 2,5-Diaminopyrimidine nucleoside triphosphate. Reaction R05046 (Pse7367_3566), as in step 2 of module M00988.
(3) 2,5-Diaminopyrimidine nucleoside triphosphate <=> 2,5-Diamino-6-(5'-triphosphoryl-3',4'-trihydroxy-2'-oxopentyl)-amino-4-oxopyrimidine. Reaction R05048 (Pse7367_3566), as in step 3 of module M00988.
(4) 2,5-Diamino-6-(5'-triphosphoryl-3',4'-trihydroxy-2'-oxopentyl)-amino-4-oxopyrimidine <=> 7,8-Dihydroneopterin 3'-triphosphate. Reaction R04639 (Pse7367_3566), as in step 4 of module M00988.
(5) 7,8-Dihydroneopterin 3'-triphosphate <=> Dihydroneopterin phosphate. Reaction R04638. No gene is listed for this step.
(6) Dihydroneopterin phosphate <=> 7,8-Dihydroneopterin. Reaction R04621. No gene is listed for this step.
(7) 7,8-Dihydroneopterin <=> 6-(Hydroxymethyl)-7,8-dihydropterin. 7,8-Dihydroneopterin <=> Glycolaldehyde + 6-(Hydroxymethyl)-7,8-dihydropterin (R03504, EC 4.1.2.25). Catalysed by 7,8-dihydroneopterin aldolase/epimerase/oxygenase: Pse7367_1531.
(8) 6-(Hydroxymethyl)-7,8-dihydropterin <=> 6-Hydroxymethyl-7,8-dihydropterin diphosphate. ATP + 6-(Hydroxymethyl)-7,8-dihydropterin <=> AMP + 6-Hydroxymethyl-7,8-dihydropterin diphosphate (R03503, EC 2.7.6.3). Catalysed by 2-amino-4-hydroxy-6-hydroxymethyldihydropteridine diphosphokinase: Pse7367_2251.
(9) From the product of step 7: 6-(Hydroxymethyl)-7,8-dihydropterin <=> Dihydropteroate. 6-(Hydroxymethyl)-7,8-dihydropterin + 4-Aminobenzoate <=> Dihydropteroate + H2O (R03066, EC 2.5.1.15). Catalysed by dihydropteroate synthase: Pse7367_2762.
(10) From the product of step 8: 6-Hydroxymethyl-7,8-dihydropterin diphosphate <=> Dihydropteroate. 6-Hydroxymethyl-7,8-dihydropterin diphosphate + 4-Aminobenzoate <=> Diphosphate + Dihydropteroate (R03067, EC 2.5.1.15). Catalysed by dihydropteroate synthase: Pse7367_2762.
(11) Dihydropteroate <=> Dihydrofolate. ATP + Dihydropteroate + L-Glutamate <=> ADP + Orthophosphate + Dihydrofolate (R02237, EC 6.3.2.12, 6.3.2.17). Catalysed by dihydrofolate synthase / folylpolyglutamate synthase: Pse7367_0186.
(12) Dihydrofolate <=> Tetrahydrofolate. Reaction R00936 or R00939. No gene is listed for this step.

Histidine biosynthesis, PRPP => histidine (module M00026, partly present)
(1) 5-Phospho-alpha-D-ribose 1-diphosphate <=> 1-(5-Phospho-D-ribosyl)-ATP. 1-(5-Phospho-D-ribosyl)-ATP + Diphosphate <=> ATP + 5-Phospho-alpha-D-ribose 1-diphosphate (R01071, EC 2.4.2.17). Catalysed by ATP phosphoribosyltransferase: Pse7367_3466; ATP phosphoribosyltransferase regulatory subunit: Pse7367_0314.
(2) 1-(5-Phospho-D-ribosyl)-ATP <=> Phosphoribosyl-AMP. 1-(5-Phospho-D-ribosyl)-ATP + H2O <=> Phosphoribosyl-AMP + Diphosphate (R04035, EC 3.6.1.31). Catalysed by phosphoribosyl-ATP pyrophosphohydrolase: Pse7367_0464.
(3) Phosphoribosyl-AMP <=> 5-(5-Phospho-D-ribosylaminoformimino)-1-(5-phosphoribosyl)-imidazole-4-carboxamide. Phosphoribosyl-AMP + H2O <=> 5-(5-Phospho-D-ribosylaminoformimino)-1-(5-phosphoribosyl)-imidazole-4-carboxamide (R04037, EC 3.5.4.19). Catalysed by phosphoribosyl-AMP cyclohydrolase: Pse7367_3069.
(4) 5-(5-Phospho-D-ribosylaminoformimino)-1-(5-phosphoribosyl)-imidazole-4-carboxamide <=> N-(5'-Phospho-D-1'-ribulosylformimino)-5-amino-1-(5''-phospho-D-ribosyl)-4-imidazolecarboxamide (R04640, EC 5.3.1.16). Catalysed by phosphoribosylformimino-5-aminoimidazole carboxamide ribotide isomerase: Pse7367_2505.
(5) N-(5'-Phospho-D-1'-ribulosylformimino)-5-amino-1-(5''-phospho-D-ribosyl)-4-imidazolecarboxamide <=> D-erythro-1-(Imidazol-4-yl)glycerol 3-phosphate. N-(5'-Phospho-D-1'-ribulosylformimino)-5-amino-1-(5''-phospho-D-ribosyl)-4-imidazolecarboxamide + L-Glutamine <=> D-erythro-1-(Imidazol-4-yl)glycerol 3-phosphate + 1-(5'-Phosphoribosyl)-5-amino-4-imidazolecarboxamide + L-Glutamate (R04558, EC 4.3.2.10). Catalysed by imidazole glycerol-phosphate synthase subunit HisF: Pse7367_0757; imidazole glycerol-phosphate synthase subunit HisH: Pse7367_2891.
(6) D-erythro-1-(Imidazol-4-yl)glycerol 3-phosphate <=> 3-(Imidazol-4-yl)-2-oxopropyl phosphate. D-erythro-1-(Imidazol-4-yl)glycerol 3-phosphate <=> 3-(Imidazol-4-yl)-2-oxopropyl phosphate + H2O (R03457, EC 4.2.1.19). Catalysed by imidazoleglycerol-phosphate dehydratase: Pse7367_2993.
(7) 3-(Imidazol-4-yl)-2-oxopropyl phosphate <=> L-Histidinol phosphate. L-Histidinol phosphate + 2-Oxoglutarate <=> 3-(Imidazol-4-yl)-2-oxopropyl phosphate + L-Glutamate (R03243, EC 2.6.1.9). Catalysed by histidinol-phosphate aminotransferase: Pse7367_1327.
(8) L-Histidinol phosphate <=> L-Histidinol. Reaction R03013. No gene is listed for this step.
(9) L-Histidinol <=> L-Histidinal. L-Histidinol + NAD+ <=> L-Histidinal + NADH + H+ (R03012, EC 1.1.1.23). Catalysed by histidinol dehydrogenase: Pse7367_0144.
(10) L-Histidinal <=> L-Histidine. L-Histidinal + H2O + NAD+ <=> L-Histidine + NADH + H+ (R01163, EC 1.1.1.23). Catalysed by histidinol dehydrogenase: Pse7367_0144.

Citrate cycle (TCA cycle, Krebs cycle) (module M00009, partly present)
(1) Acetyl-CoA + Oxaloacetate <=> Citrate. Reaction R00351 (Pse7367_2501), as in step 1 of module M00010.
(2) Citrate <=> Isocitrate. Reaction R01325 (Pse7367_2960), as in step 2 of module M00010. Then: Reaction R01900 (Pse7367_2960), as in step 2 of module M00010. Alternatively: Reaction R01324 (Pse7367_2960), as in step 2 of module M00010.
(3) Isocitrate <=> 2-Oxoglutarate. Reaction R00709 (Pse7367_0767), as in step 3 of module M00010.
(4) 2-Oxoglutarate + Enzyme N6-(lipoyl)lysine => [Dihydrolipoyllysine-residue succinyltransferase] S-succinyldihydrolipoyllysine. Reaction R00621 then R03316 or R01700. No gene is listed for this step.
(5) [Dihydrolipoyllysine-residue succinyltransferase] S-succinyldihydrolipoyllysine => Succinyl-CoA + Enzyme N6-(dihydrolipoyl)lysine. Reaction R02570. No gene is listed for this step.
(6) Enzyme N6-(dihydrolipoyl)lysine <=> Enzyme N6-(lipoyl)lysine. Enzyme N6-(dihydrolipoyl)lysine + NAD+ <=> Enzyme N6-(lipoyl)lysine + NADH + H+ (R07618, EC 1.8.1.4). Catalysed by dihydrolipoyl dehydrogenase: Pse7367_0892.
(7) Succinyl-CoA <=> Succinate. Reaction R00405 or R00432 or R00727 or R10343. No gene is listed for this step.
(8) Succinate <=> Fumarate. Quinone + Succinate <=> Hydroquinone + Fumarate (R02164, EC 1.3.5.1). Catalysed by succinate dehydrogenase flavoprotein subunit: Pse7367_0136; succinate dehydrogenase iron-sulfur subunit: Pse7367_2871; succinate dehydrogenase cytochrome b subunit: Pse7367_2872.
(9) Fumarate <=> (S)-Malate. (S)-Malate <=> Fumarate + H2O (R01082, EC 4.2.1.2). Catalysed by fumarate hydratase, class II: Pse7367_1039.
(10) (S)-Malate <=> Oxaloacetate. Reaction R00342 (Pse7367_0256), as in step 2 of module M00168.

Cobalamin biosynthesis, aerobic, uroporphyrinogen III => precorrin 2 => cobyrinate a,c-diamide (module M00925, partly present)
(1) Uroporphyrinogen III <=> Precorrin 2. Reaction R03194 (Pse7367_2204, Pse7367_0583), as in step 1 of module M00924.
(2) Precorrin 2 <=> Precorrin 3A. S-Adenosyl-L-methionine + Precorrin 2 <=> S-Adenosyl-L-homocysteine + Precorrin 3A + H+ (R03948, EC 2.1.1.130). Catalysed by precorrin-2/cobalt-factor-2 C20-methyltransferase: Pse7367_2858.
(3) Precorrin 3A <=> Precorrin 3B. Reaction R05217. No gene is listed for this step.
(4) Precorrin 3B <=> Precorrin 4. S-Adenosyl-L-methionine + Precorrin 3B <=> S-Adenosyl-L-homocysteine + Precorrin 4 (R05180, EC 2.1.1.131). Catalysed by cobalt-precorrin 5A hydrolase / cobalt-factor III methyltransferase / precorrin-3B C17-methyltransferase: Pse7367_2810.
(5) Precorrin 4 <=> Precorrin 5. S-Adenosyl-L-methionine + Precorrin 4 <=> S-Adenosyl-L-homocysteine + Precorrin 5 (R05181, EC 2.1.1.133). Catalysed by precorrin-4/cobalt-precorrin-4 C11-methyltransferase: Pse7367_1195.
(6) Precorrin 5 <=> Precorrin 6X. Reaction R05219. No gene is listed for this step.
(7) Precorrin 6X <=> Precorrin 6Y. Precorrin 6Y + NADP+ <=> Precorrin 6X + NADPH + H+ (R05150, EC 1.3.1.54). Catalysed by precorrin-6A/cobalt-precorrin-6A reductase: Pse7367_0298.
(8) Precorrin 6Y <=> Precorrin 8X. 2 S-Adenosyl-L-methionine + Precorrin 6Y <=> 2 S-Adenosyl-L-homocysteine + Precorrin 8X + CO2 (R05149, EC 2.1.1.132). Catalysed by precorrin-6B C5,15-methyltransferase / cobalt-precorrin-6B C5,C15-methyltransferase: Pse7367_2924.
(9) Precorrin 8X <=> Hydrogenobyrinate (R05177, EC 5.4.99.61). Catalysed by precorrin-8X/cobalt-precorrin-8 methylmutase: Pse7367_0299, Pse7367_2031.
(10) Hydrogenobyrinate <=> Hydrogenobyrinate a,c diamide. Hydrogenobyrinate + 2 L-Glutamine + 2 ATP + 2 H2O <=> Hydrogenobyrinate a,c diamide + 2 Orthophosphate + 2 L-Glutamate + 2 ADP (R05224, EC 6.3.5.9). Catalysed by cobyrinic acid a,c-diamide synthase: Pse7367_1918.
(11) Hydrogenobyrinate a,c diamide <=> Cob(II)yrinate a,c diamide. Hydrogenobyrinate a,c diamide + Cobalt ion + ATP + H2O <=> Cob(II)yrinate a,c diamide + Orthophosphate + ADP + H+ (R05227, EC 6.6.1.2). Catalysed by cobaltochelatase CobN: Pse7367_2697.

Riboflavin biosynthesis, plants and bacteria, GTP => riboflavin/FMN/FAD (module M00125, partly present)
(1) GTP <=> 2,5-Diamino-6-(5-phospho-D-ribosylamino)pyrimidin-4(3H)-one. GTP + 4 H2O <=> Formate + 2,5-Diamino-6-(5-phospho-D-ribosylamino)pyrimidin-4(3H)-one + 2 Orthophosphate (R00425, EC 3.5.4.25). Catalysed by 3,4-dihydroxy 2-butanone 4-phosphate synthase / GTP cyclohydrolase II: Pse7367_1108.
(2) 2,5-Diamino-6-(5-phospho-D-ribosylamino)pyrimidin-4(3H)-one <=> 5-Amino-6-(5'-phosphoribosylamino)uracil. 2,5-Diamino-6-(5-phospho-D-ribosylamino)pyrimidin-4(3H)-one + H2O <=> 5-Amino-6-(5'-phosphoribosylamino)uracil + Ammonia (R03459, EC 3.5.4.26). Catalysed by diaminohydroxyphosphoribosylaminopyrimidine deaminase / 5-amino-6-(5-phosphoribosylamino)uracil reductase: Pse7367_0123.
(3) 5-Amino-6-(5'-phosphoribosylamino)uracil <=> 5-Amino-6-(5'-phospho-D-ribitylamino)uracil. 5-Amino-6-(5'-phospho-D-ribitylamino)uracil + NADP+ <=> 5-Amino-6-(5'-phosphoribosylamino)uracil + NADPH + H+ (R03458, EC 1.1.1.193). Catalysed by diaminohydroxyphosphoribosylaminopyrimidine deaminase / 5-amino-6-(5-phosphoribosylamino)uracil reductase: Pse7367_0123.
(4) 5-Amino-6-(5'-phospho-D-ribitylamino)uracil <=> 5-Amino-6-(1-D-ribitylamino)uracil. Reaction R07280. No gene is listed for this step.
(5) New starting compound: D-Ribulose 5-phosphate <=> L-3,4-Dihydroxybutan-2-one 4-phosphate. D-Ribulose 5-phosphate <=> L-3,4-Dihydroxybutan-2-one 4-phosphate + Formate (R07281, EC 4.1.99.12). Catalysed by 3,4-dihydroxy 2-butanone 4-phosphate synthase / GTP cyclohydrolase II: Pse7367_1108.
(6) 5-Amino-6-(1-D-ribitylamino)uracil + L-3,4-Dihydroxybutan-2-one 4-phosphate <=> 6,7-Dimethyl-8-(D-ribityl)lumazine. 5-Amino-6-(1-D-ribitylamino)uracil + L-3,4-Dihydroxybutan-2-one 4-phosphate <=> 6,7-Dimethyl-8-(D-ribityl)lumazine + 2 H2O + Orthophosphate (R04457, EC 2.5.1.78). Catalysed by 6,7-dimethyl-8-ribityllumazine synthase: Pse7367_0878.
(7) 6,7-Dimethyl-8-(D-ribityl)lumazine <=> Riboflavin. 2 6,7-Dimethyl-8-(D-ribityl)lumazine <=> Riboflavin + 5-Amino-6-(1-D-ribitylamino)uracil (R00066, EC 2.5.1.9). Catalysed by riboflavin synthase: Pse7367_3264.
(8) Riboflavin <=> FMN. ATP + Riboflavin <=> ADP + FMN (R00549, EC 2.7.1.26). Catalysed by riboflavin kinase / FMN adenylyltransferase: Pse7367_2258.
(9) FMN <=> FAD. ATP + FMN <=> Diphosphate + FAD (R00161, EC 2.7.7.2). Catalysed by riboflavin kinase / FMN adenylyltransferase: Pse7367_2258.

Cobalamin biosynthesis, cobyrinate a,c-diamide => cobalamin (module M00122, partly present)
(1) Cob(II)yrinate a,c diamide <=> Adenosyl cobyrinate a,c diamide. 2 ATP + 2 Cob(II)yrinate a,c diamide + [Reduced NADPH---hemoprotein reductase] <=> 2 Triphosphate + 2 Adenosyl cobyrinate a,c diamide + [Oxidized NADPH---hemoprotein reductase] (R12184, EC 2.5.1.17). Catalysed by cob(I)alamin adenosyltransferase: Pse7367_0198; cob(I)alamin adenosyltransferase: Pse7367_0020, Pse7367_1696.
(2) Adenosyl cobyrinate a,c diamide <=> Adenosyl cobyrinate hexaamide. Adenosyl cobyrinate a,c diamide + 4 L-Glutamine + 4 ATP + 4 H2O <=> Adenosyl cobyrinate hexaamide + 4 L-Glutamate + 4 Orthophosphate + 4 ADP (R05225, EC 6.3.5.10). Catalysed by adenosylcobyric acid synthase: Pse7367_0549.
(3) Adenosyl cobyrinate hexaamide <=> Adenosyl cobinamide. ATP + Adenosyl cobyrinate hexaamide + (R)-1-Aminopropan-2-ol <=> ADP + Orthophosphate + Adenosyl cobinamide (R07302, EC 6.3.1.10). Catalysed by adenosylcobinamide-phosphate synthase: Pse7367_1274.
(4) Adenosyl cobinamide <=> Adenosyl cobinamide phosphate. Adenosyl cobinamide + ATP <=> Adenosyl cobinamide phosphate + ADP (R05221, EC 2.7.1.156). Catalysed by adenosylcobinamide kinase / adenosylcobinamide-phosphate guanylyltransferase: Pse7367_3064. Alternatively: Adenosyl cobinamide + GTP <=> Adenosyl cobinamide phosphate + GDP (R06558, EC 2.7.1.156). Catalysed by adenosylcobinamide kinase / adenosylcobinamide-phosphate guanylyltransferase: Pse7367_3064.
  Alternative to steps 3-4: Adenosyl cobyrinate hexaamide <=> Adenosyl cobinamide phosphate. Adenosyl cobyrinate hexaamide + D-1-Aminopropan-2-ol O-phosphate + ATP <=> Adenosyl cobinamide phosphate + ADP + Orthophosphate (R06529, EC 6.3.1.10). Catalysed by adenosylcobinamide-phosphate synthase: Pse7367_1274.
(5) Adenosyl cobinamide phosphate <=> Adenosine-GDP-cobinamide. Adenosyl cobinamide phosphate + GTP <=> Adenosine-GDP-cobinamide + Diphosphate (R05222, EC 2.7.7.62). Catalysed by adenosylcobinamide kinase / adenosylcobinamide-phosphate guanylyltransferase: Pse7367_3064.
(6) New starting compound: Dimethylbenzimidazole <=> N1-(5-Phospho-alpha-D-ribosyl)-5,6-dimethylbenzimidazole. Reaction R04148. No gene is listed for this step.
(7) N1-(5-Phospho-alpha-D-ribosyl)-5,6-dimethylbenzimidazole <=> alpha-Ribazole. Reaction R04594. No gene is listed for this step.
(8) Adenosine-GDP-cobinamide + alpha-Ribazole <=> Cobamide coenzyme. Cobamide coenzyme + GMP <=> Adenosine-GDP-cobinamide + alpha-Ribazole (R05223, EC 2.7.8.26). Catalysed by adenosylcobinamide-GDP ribazoletransferase: Pse7367_1947.

Pimeloyl-ACP biosynthesis, BioC-BioH pathway, malonyl-ACP => pimeloyl-ACP (module M00572, partly present)
(1) Malonyl-[acyl-carrier protein] <=> Malonyl-[acp] methyl ester. Reaction R09543. No gene is listed for this step.
(2) Malonyl-[acp] methyl ester <=> 3-Ketoglutaryl-[acp] methyl ester. Malonyl-[acp] methyl ester + Malonyl-[acyl-carrier protein] <=> 3-Ketoglutaryl-[acp] methyl ester + CO2 + Acyl-carrier protein (R10115, EC 2.3.1.179). Catalysed by 3-oxoacyl-[acyl-carrier-protein] synthase II: Pse7367_0272, Pse7367_0765.
(3) 3-Ketoglutaryl-[acp] methyl ester <=> 3-Hydroxyglutaryl-[acp] methyl ester. 3-Ketoglutaryl-[acp] methyl ester + NADPH + H+ <=> 3-Hydroxyglutaryl-[acp] methyl ester + NADP+ (R10116, EC 1.1.1.100). Catalysed by 3-oxoacyl-[acyl-carrier protein] reductase: Pse7367_0369, Pse7367_2721.
(4) 3-Hydroxyglutaryl-[acp] methyl ester <=> Enoylglutaryl-[acp] methyl ester. 3-Hydroxyglutaryl-[acp] methyl ester <=> Enoylglutaryl-[acp] methyl ester + H2O (R10117, EC 4.2.1.59). Catalysed by 3-hydroxyacyl-[acyl-carrier-protein] dehydratase: Pse7367_2322.
(5) Enoylglutaryl-[acp] methyl ester <=> Glutaryl-[acp] methyl ester. Enoylglutaryl-[acp] methyl ester + NADPH + H+ <=> Glutaryl-[acp] methyl ester + NADP+ (R10118, EC 1.3.1.10). Catalysed by enoyl-[acyl-carrier protein] reductase I: Pse7367_2641.
(6) Glutaryl-[acp] methyl ester <=> 3-Ketopimeloyl-[acp] methyl ester. Glutaryl-[acp] methyl ester + Malonyl-[acyl-carrier protein] <=> 3-Ketopimeloyl-[acp] methyl ester + CO2 + Acyl-carrier protein (R10119, EC 2.3.1.179). Catalysed by 3-oxoacyl-[acyl-carrier-protein] synthase II: Pse7367_0272, Pse7367_0765.
(7) 3-Ketopimeloyl-[acp] methyl ester <=> 3-Hydroxypimeloyl-[acp] methyl ester. 3-Ketopimeloyl-[acp] methyl ester + NADPH + H+ <=> 3-Hydroxypimeloyl-[acp] methyl ester + NADP+ (R10120, EC 1.1.1.100). Catalysed by 3-oxoacyl-[acyl-carrier protein] reductase: Pse7367_0369, Pse7367_2721.
(8) 3-Hydroxypimeloyl-[acp] methyl ester <=> Enoylpimeloyl-[acp] methyl ester. 3-Hydroxypimeloyl-[acp] methyl ester <=> Enoylpimeloyl-[acp] methyl ester + H2O (R10121, EC 4.2.1.59). Catalysed by 3-hydroxyacyl-[acyl-carrier-protein] dehydratase: Pse7367_2322.
(9) Enoylpimeloyl-[acp] methyl ester <=> Pimeloyl-[acyl-carrier protein] methyl ester. Enoylpimeloyl-[acp] methyl ester + NADPH + H+ <=> Pimeloyl-[acyl-carrier protein] methyl ester + NADP+ (R10122, EC 1.3.1.10). Catalysed by enoyl-[acyl-carrier protein] reductase I: Pse7367_2641.
(10) Pimeloyl-[acyl-carrier protein] methyl ester <=> Pimeloyl-[acyl-carrier protein]. Reaction R09725. No gene is listed for this step.

Heme biosynthesis, bacteria, glutamyl-tRNA => coproporphyrin III => heme (module M00926, partly present)
(1) L-Glutamyl-tRNA(Glu) <=> (S)-4-Amino-5-oxopentanoate. Reaction R04109 (Pse7367_2882), as in step 2 of module M00121.
(2) (S)-4-Amino-5-oxopentanoate <=> 5-Aminolevulinate. Reaction R02272 (Pse7367_0045), as in step 3 of module M00121.
(3) 5-Aminolevulinate <=> Porphobilinogen. Reaction R00036 (Pse7367_2495), as in step 4 of module M00121.
(4) Porphobilinogen <=> Hydroxymethylbilane. Reaction R00084 (Pse7367_0993), as in step 5 of module M00121.
(5) Hydroxymethylbilane <=> Uroporphyrinogen III. Reaction R03165 (Pse7367_0583), as in step 6 of module M00121.
(6) Uroporphyrinogen III <=> Coproporphyrinogen III. Reaction R03197 (Pse7367_2063), as in step 7 of module M00121.
(7) Coproporphyrinogen III <=> Coproporphyrin III. Coproporphyrinogen III + 3 Oxygen <=> Coproporphyrin III + 3 Hydrogen peroxide (R04178, EC 1.3.3.15). Catalysed by protoporphyrinogen/coproporphyrinogen III oxidase: Pse7367_2287.
(8) Coproporphyrin III <=> Fe-coproporphyrin III. Fe-coproporphyrin III + 2 H+ <=> Coproporphyrin III + Fe2+ (R11329, EC 4.99.1.9). Catalysed by protoporphyrin/coproporphyrin ferrochelatase: Pse7367_3228.
(9) Fe-coproporphyrin III <=> Heme. Reaction R11522. No gene is listed for this step.

Phylloquinone biosynthesis, chorismate (+ phytyl-PP) => phylloquinol (module M00932, partly present)
(1) Chorismate <=> Isochorismate (R01717, EC 5.4.4.2). Catalysed by menaquinone-specific isochorismate synthase: Pse7367_0213.
(2) Isochorismate <=> 2-Succinyl-5-enolpyruvyl-6-hydroxy-3-cyclohexene-1-carboxylate. Isochorismate + 2-Oxoglutarate <=> 2-Succinyl-5-enolpyruvyl-6-hydroxy-3-cyclohexene-1-carboxylate + CO2 (R08165, EC 2.2.1.9). Catalysed by 2-succinyl-5-enolpyruvyl-6-hydroxy-3-cyclohexene-1-carboxylate synthase: Pse7367_2534.
(3) 2-Succinyl-5-enolpyruvyl-6-hydroxy-3-cyclohexene-1-carboxylate <=> (1R,6R)-6-Hydroxy-2-succinylcyclohexa-2,4-diene-1-carboxylate. Reaction R08166. No gene is listed for this step.
(4) (1R,6R)-6-Hydroxy-2-succinylcyclohexa-2,4-diene-1-carboxylate <=> 2-Succinylbenzoate. Reaction R04031. No gene is listed for this step.
(5) 2-Succinylbenzoate <=> 2-Succinylbenzoyl-CoA. ATP + 2-Succinylbenzoate + CoA <=> AMP + Diphosphate + 2-Succinylbenzoyl-CoA (R04030, EC 6.2.1.26). Catalysed by o-succinylbenzoate---CoA ligase: Pse7367_3239.
(6) 2-Succinylbenzoyl-CoA <=> 1,4-Dihydroxy-2-naphthoyl-CoA. 2-Succinylbenzoyl-CoA <=> 1,4-Dihydroxy-2-naphthoyl-CoA + H2O (R07263, EC 4.1.3.36). Catalysed by naphthoate synthase: Pse7367_0936.
(7) 1,4-Dihydroxy-2-naphthoyl-CoA <=> 1,4-Dihydroxy-2-naphthoate. 1,4-Dihydroxy-2-naphthoyl-CoA + H2O <=> 1,4-Dihydroxy-2-naphthoate + CoA (R07262, EC 3.1.2.28). Catalysed by 1,4-dihydroxy-2-naphthoyl-CoA hydrolase: Pse7367_3111.
(8) 1,4-Dihydroxy-2-naphthoate <=> 2-Carboxy-1,4-naphthoquinone. Reaction R12254. No gene is listed for this step.
(9) 2-Carboxy-1,4-naphthoquinone + Phytyl diphosphate <=> 2-Phytyl-1,4-naphthoquinone. Phytyl diphosphate + 2-Carboxy-1,4-naphthoquinone <=> 2-Phytyl-1,4-naphthoquinone + Diphosphate + CO2 (R12255, EC 2.5.1.130). Catalysed by 2-carboxy-1,4-naphthoquinone phytyltransferase: Pse7367_1757.
(10) 2-Phytyl-1,4-naphthoquinone <=> Demethylphylloquinol. 2-Phytyl-1,4-naphthoquinone + NADPH + H+ <=> Demethylphylloquinol + NADP+ (R11061, EC 1.6.5.12). Catalysed by demethylphylloquinone reductase: Pse7367_2005.
(11) Demethylphylloquinol <=> Phylloquinol. Demethylphylloquinol + S-Adenosyl-L-methionine <=> Phylloquinol + S-Adenosyl-L-homocysteine (R04994, EC 2.1.1.329). Catalysed by demethylphylloquinol methyltransferase: Pse7367_1658.

Shikimate pathway, phosphoenolpyruvate + erythrose-4P => chorismate (module M00022, partly present)
(1) Phosphoenolpyruvate + D-Erythrose 4-phosphate <=> 2-Dehydro-3-deoxy-D-arabino-heptonate 7-phosphate. Phosphoenolpyruvate + D-Erythrose 4-phosphate + H2O <=> 2-Dehydro-3-deoxy-D-arabino-heptonate 7-phosphate + Orthophosphate (R01826, EC 2.5.1.54). Catalysed by 3-deoxy-7-phosphoheptulonate synthase: Pse7367_2604.
(2) 2-Dehydro-3-deoxy-D-arabino-heptonate 7-phosphate <=> 3-Dehydroquinate. 2-Dehydro-3-deoxy-D-arabino-heptonate 7-phosphate <=> 3-Dehydroquinate + Orthophosphate (R03083, EC 4.2.3.4). Catalysed by 3-dehydroquinate synthase: Pse7367_3167.
(3) 3-Dehydroquinate <=> 3-Dehydroshikimate. 3-Dehydroquinate <=> 3-Dehydroshikimate + H2O (R03084, EC 4.2.1.10). Catalysed by 3-dehydroquinate dehydratase II: Pse7367_1955.
(4) 3-Dehydroshikimate <=> Shikimate. Reaction R02413. No gene is listed for this step.
(5) Shikimate <=> Shikimate 3-phosphate. ATP + Shikimate <=> ADP + Shikimate 3-phosphate (R02412, EC 2.7.1.71). Catalysed by shikimate kinase: Pse7367_2756.
(6) Shikimate 3-phosphate <=> 5-O-(1-Carboxyvinyl)-3-phosphoshikimate. Phosphoenolpyruvate + Shikimate 3-phosphate <=> Orthophosphate + 5-O-(1-Carboxyvinyl)-3-phosphoshikimate (R03460, EC 2.5.1.19). Catalysed by 3-phosphoshikimate 1-carboxyvinyltransferase: Pse7367_2315.
(7) 5-O-(1-Carboxyvinyl)-3-phosphoshikimate <=> Chorismate. 5-O-(1-Carboxyvinyl)-3-phosphoshikimate <=> Chorismate + Orthophosphate (R01714, EC 4.2.3.5). Catalysed by chorismate synthase: Pse7367_3071.

De novo pyrimidine biosynthesis, glutamine (+ PRPP) => UMP (module M00051, partly present)
(1) L-Glutamine <=> Carbamoyl phosphate. Reaction R00575 (Pse7367_3647, Pse7367_2800), as in step 2 of module M00978.
(2) Carbamoyl phosphate <=> N-Carbamoyl-L-aspartate. Carbamoyl phosphate + L-Aspartate <=> Orthophosphate + N-Carbamoyl-L-aspartate (R01397, EC 2.1.3.2). Catalysed by aspartate carbamoyltransferase catalytic subunit: Pse7367_0937.
(3) N-Carbamoyl-L-aspartate <=> (S)-Dihydroorotate. (S)-Dihydroorotate + H2O <=> N-Carbamoyl-L-aspartate (R01993, EC 3.5.2.3). Catalysed by dihydroorotase: Pse7367_2333, Pse7367_2921.
(4) (S)-Dihydroorotate <=> Orotate. (S)-Dihydroorotate + Quinone <=> Orotate + Hydroquinone (R01868, EC 1.3.5.2). Catalysed by dihydroorotate dehydrogenase: Pse7367_0234.
(5) Orotate + 5-Phospho-alpha-D-ribose 1-diphosphate <=> Orotidine 5'-phosphate. Orotidine 5'-phosphate + Diphosphate <=> Orotate + 5-Phospho-alpha-D-ribose 1-diphosphate (R01870, EC 2.4.2.10). Catalysed by orotate phosphoribosyltransferase: Pse7367_2573; uridine monophosphate synthetase: Pse7367_2786.
(6) Orotidine 5'-phosphate <=> UMP. Orotidine 5'-phosphate <=> UMP + CO2 (R00965, EC 4.1.1.23). Catalysed by orotidine-5'-phosphate decarboxylase: Pse7367_2717; uridine monophosphate synthetase: Pse7367_2786.

Pyrimidine deoxyribonucleotide biosynthesis, UDP => dTTP (module M00938, partly present)
(1) UDP <=> dUDP. Reaction R02018. No gene is listed for this step.
(2) dUDP <=> dUTP. ATP + dUDP <=> ADP + dUTP (R02331, EC 2.7.4.6). Catalysed by nucleoside-diphosphate kinase: Pse7367_2174.
(3) dUTP <=> dUMP. dUTP + H2O <=> dUMP + Diphosphate (R02100, EC 3.6.1.23). Catalysed by dUTP diphosphatase: Pse7367_2949.
(4) dUMP <=> dTMP. 5,10-Methylenetetrahydrofolate + dUMP + NADPH + H+ <=> Tetrahydrofolate + dTMP + NADP+ (R06613, EC 2.1.1.148). Catalysed by thymidylate synthase (FAD): Pse7367_2950.
(5) dTMP <=> dTDP. ATP + dTMP <=> ADP + dTDP (R02094, EC 2.7.4.9). Catalysed by dTMP kinase: Pse7367_2142.
(6) dTDP <=> dTTP. ATP + dTDP <=> ADP + dTTP (R02093, EC 2.7.4.6). Catalysed by nucleoside-diphosphate kinase: Pse7367_2174.

Thiamine biosynthesis, prokaryotes, AIR (+ DXP/glycine) => TMP/TPP (module M00895, partly present)
(1) Sulfur-carrier protein <=> Adenylyl-[sulfur-carrier protein]. Reaction R07459. No gene is listed for this step.
(2) Adenylyl-[sulfur-carrier protein] <=> Thiocarboxy-[sulfur-carrier protein]. Reaction R07461. No gene is listed for this step.
(3) New starting compound: Glycine <=> Iminoglycine. Glycine + Oxygen <=> Iminoglycine + Hydrogen peroxide (R07463, EC 1.4.3.19). Catalysed by glycine oxidase: Pse7367_1707, Pse7367_3150.
(4) 1-Deoxy-D-xylulose 5-phosphate + Iminoglycine + Thiocarboxy-[sulfur-carrier protein] <=> 2-[(2R,5Z)-2-Carboxy-4-methylthiazol-5(2H)-ylidene]ethyl phosphate. 1-Deoxy-D-xylulose 5-phosphate + Iminoglycine + Thiocarboxy-[sulfur-carrier protein] <=> 2-[(2R,5Z)-2-Carboxy-4-methylthiazol-5(2H)-ylidene]ethyl phosphate + Sulfur-carrier protein + 2 H2O (R10247, EC 2.8.1.10). Catalysed by thiazole synthase: Pse7367_0419.
